2702.174 (emmamglass/Gardnerella_Pangenome): Peptidoglycan biosynthesis
Organism: Gardnerella vaginalis
7 reactions and 11 genes.
The model file names no subsystems; reactions are grouped by the subsystem or pathway that their identifiers have in BiGG, VMH, KEGG or MetaCyc, so a group may be only a fragment of its pathway.
Identifiers like aid:CTZ23_05205 are KEGG genes, often of other species, which seem to stand in for this genome's matching genes.

1. [Poly-N-Acetyl-D-Glucosaminyl-(1->4)-(N-Acetyl-D-Muramoylpentapeptide)]-Diphosphoundecaprenol:[N-Acetyl-D-Glucosaminyl-(1->4)-N-Acetyl-D-Muramoylpentapeptide]-Diphosphoundecaprenol Polysaccharidetransferase, EC 2.4.1.129
   Bactoprenyl diphosphate → Undecaprenyl-diphospho-N-acetylmuramoyl--N-acetylglucosamine-L-ala-D-glu-meso-2-6-diaminopimeloyl-D-ala-D-ala  (cytosol)
   Genes: aid:CTZ23_05205 or mars:A8C75_22115 or cpy:Cphy_1337 or gar:AOZ07_00125 or gva:HMPREF0424_0032

2. Udp-N-Acetyl-D-Glucosamine:Undecaprenyl-Diphospho-N-Acetylmuramoyl-L-Alanyl-Gamma-D-Glutamyl-Meso-2,6-Diaminopimeloyl-D-Alanyl-D-Alanine 4-Beta-N-Acetylglucosaminlytransferase, EC 2.4.1.227
   Undecaprenyl-diphospho-N-acetylmuramoyl-L-alanyl-D-glutamyl-meso-2-6-diaminopimeloyl-D-alanyl-D-alanine + UDP-N-acetylglucosamine ⇌ Undecaprenyl-diphospho-N-acetylmuramoyl--N-acetylglucosamine-L-ala-D-glu-meso-2-6-diaminopimeloyl-D-ala-D-ala + UDP  (cytosol)
   Genes: lxy:O159_16300 or gva:HMPREF0424_1101

3. Udp-N-Acetylmuramoyl-L-Alanyl-D-Glutamyl-L-Lysine:Alanyl-D-Alanine Ligase (Adp-Forming), EC 6.3.2.10
   UDP-N-acetylmuramoyl-L-alanyl-D-glutamyl-L-lysine + ATP + Ala-Ala ⇌ UDP-N-acetylmuramoyl-L-alanyl-D-glutamyl-L-lysyl-D-alanyl-D-alanine + ADP + Phosphate + H+  (cytosol)
   Genes: gva:HMPREF0424_1105 or slac:SKTS_14590

4. Undecaprenyl-diphosphate phosphohydrolase, EC 3.6.1.27
   Bactoprenyl diphosphate + H2O → Phosphate + 2 H+ + Undecaprenylphosphate  (cytosol)
   Genes: slu:KE3_1649

5. Udpmurac(Oyl-L-Ala-D-Gamma-Glu-L-Lys-D-Ala-D-Ala):Undecaprenyl-Phosphate Phospho-N-Acetylmuramoyl-Pentapeptide-Transferase, EC 2.7.8.13
   UDPMurAc(oyl-L-Ala-D-gamma-Glu-L-Lys-D-Ala-D-Ala) + Undecaprenylphosphate ⇌ MurAc(oyl-L-Ala-D-gamma-Glu-L-Lys-D-Ala-D-Ala)-diphospho- undecaprenol + UMP  (cytosol)
   Genes: gva:HMPREF0424_1104

6. Udp-N-Acetylmuramoyl-L-Alanyl-Gamma-D-Glutamyl-Meso-2,6-Diaminopimeloyl-D-Alanyl-D-Alanine:Undecaprenyl-Phosphate Phospho-N-Acetylmuramoyl-Pentapeptide-Transferase, EC 2.7.8.13
   Undecaprenylphosphate + UDP-N-acetylmuramoyl-L-alanyl-D-glutamyl-6-carboxy-L-lysyl-D-alanyl- D-alanine ⇌ UMP + Undecaprenyl-diphospho-N-acetylmuramoyl-L-alanyl-D-glutamyl-meso-2-6-diaminopimeloyl-D-alanyl-D-alanine  (cytosol)
   Genes: gva:HMPREF0424_1104

7. Udp-N-Acetyl-D-Glucosamine:N-Acetyl-Alpha-D-Muramyl(Oyl-L-Ala-Gamma-D-Glu-L-Lys-D-Ala-D-Ala)-Diphosphoundecaprenol 4-Beta-N-Acetylglucosaminlytransferase, EC 2.4.1.227
   MurAc(oyl-L-Ala-D-gamma-Glu-L-Lys-D-Ala-D-Ala)-diphospho- undecaprenol + UDP-N-acetylglucosamine ⇌ Undecaprenyl-diphospho-N-acetylmuramoyl-(N-acetylglucosamine)-L-alanyl-gamma-D-glutamyl-L-lysyl-D-alanyl-D-alanine + UDP  (cytosol)
   Genes: lxy:O159_16300 or gva:HMPREF0424_1101